One subsystem of AGORA2 Mycoplasma pneumoniae 19294, a genome-scale metabolic model of Mycoplasma pneumoniae 19294, version 2.01: 4 reactions and 8 genes.
Reactions are grouped by the subsystem they have in other AGORA2 strains.

1. Arginine deiminase, EC 3.5.3.6
   L-arginine + Water => L-citrulline + Ammonium  (cytoplasm)
   Genes: B434_RS03260 or WP_010874661.1 or WP_014325449.1 or B434_RS03255 or B434_RS00830 or WP_014325449.1 or B434_RS00830 or B434_RS03255 or WP_010874661.1 or B434_RS03260
   MetaNetX MNXR81722

2. Carbamate kinase, EC 2.7.2.2
   ATP + Carbon dioxide + Ammonium <=> ADP + Carbamoyl phosphate + 2 proton  (cytoplasm)
   Genes: B434_RS03270
   MetaNetX MNXR81878

3. N-acetylornithine carbamoyltransferase, EC 2.1.3.9
   N(2)-acetyl-L-ornithine + Carbamoyl phosphate => N-Acetyl-L-citrulline + hydrogenphosphate  (cytoplasm)
   Genes: EXC43_RS03455 [WP_014325327.1] or B434_RS01975
   MetaNetX MNXR8742

4. Succinylarginine dihydrolase, EC 2.6.1.69
   2 Water + 2 proton + N2-Succinyl-L-arginine => Carbon dioxide + 2 Ammonium + N2-Succinyl-L-ornithine  (cytoplasm)
   Genes: WP_010874661.1 or B434_RS03260 or B434_RS03255 or WP_014325449.1 or B434_RS00830
   MetaNetX MNXR84149

Subsystem: Arginine and proline metabolism